glycine cleavage in Flagellimonas algicola
Subsystem of Allomuricauda_algicola (AuReMe/HoloInteract), a genome-scale metabolic model of Flagellimonas algicola. It holds 3 reactions and 4 genes.

reaction | equation | compartment | EC | gene rule | PMID
aminomethyl-transferring glycine dehydrogenase | glycine + a [glycine-cleavage complex H protein] N6-[(R)-lipoyl]-L-lysine + H+ <=> a [glycine-cleavage complex H protein] N6-aminomethyldihydrolipoyl-L-lysine + CO2 | cytosol | - | FGG15_RS08755 | -
glycine cleavage system aminomethyltransferase GcvT | a [glycine-cleavage complex H protein] N6-aminomethyldihydrolipoyl-L-lysine + a tetrahydrofolate <=> a [glycine-cleavage complex H protein] N6-dihydrolipoyl-L-lysine + a 5,10-methylenetetrahydrofolate + ammonium | cytosol | - | FGG15_RS00605 | -
dihydrolipoyl dehydrogenase | a [glycine-cleavage complex H protein] N6-dihydrolipoyl-L-lysine + NAD+ <=> a [glycine-cleavage complex H protein] N6-[(R)-lipoyl]-L-lysine + NADH + H+ | cytosol | - | (FGG15_RS03990) or (FGG15_RS00295) | -